Terpenoid backbone biosynthesis in Azobacteroides pseudotrichonymphae genomovar. CFP2
Subsystem of Path2Models BMID000000141233, a genome-scale metabolic model of Azobacteroides pseudotrichonymphae genomovar. CFP2. It holds 16 reactions and 11 genes.
The model assigns no subsystems; reactions are grouped by the KEGG pathway of their KEGG reaction, so a group may be only a fragment of its pathway. Arrows are two-way because the pipeline did not curate directions.

- H(+) + pyruvate + D-glyceraldehyde 3-phosphate <-> CO(2) + 1-deoxy-D-xylulose 5-phosphate(2-) in the intracellular. 1-Deoxy-D-xylulose-5-phosphate pyruvate-lyase (carboxylating) (EC 2.2.1.7), encoded by CFPG_664. KEGG R05636.
- H(+) + NADPH + 1-deoxy-D-xylulose 5-phosphate(2-) <-> 2-C-methyl-D-erythritol 4-phosphate(2-) + NADP(+) in the intracellular. 1-Deoxy-D-xylulose-5-phosphate isomeroreductase (EC 1.1.1.267), encoded by CFPG_371. KEGG R05688.
- H(+) + diphosphate(3-) + 4-CDP-2-C-methyl-D-erythritol(2-) <-> H(+) + 2-C-methyl-D-erythritol 4-phosphate(2-) + CTP(3-) in the intracellular. CTP: 2-C-Methyl-D-erythritol 4-phosphate cytidylyltransferase (EC 2.7.7.60), encoded by CFPG_111. KEGG R05633.
- Dimethylallyl diphosphate + H2O + NADP(+) <-> H(+) + NADPH + 1-hydroxy-2-methyl-2-(E)-butenyl 4-diphosphate in the intracellular. dimethyallyl diphosphate:NADP+ oxidoreductase (EC 1.17.1.2), encoded by CFPG_127. KEGG R07219.
- H(+) + 2-C-methyl-D-erythritol 2,4-cyclic diphosphate(2-) + 2 reduced ferredoxin <-> 2 oxidized ferredoxin + H2O + 1-hydroxy-2-methyl-2-(E)-butenyl 4-diphosphate in the intracellular. (E)-4-hydroxy-3-methylbut-2-en-1-yl-diphosphate:oxidized ferredoxin oxidoreductase (hydrating) (EC 1.17.7.1), encoded by CFPG_358. KEGG R08689.
- Dimethylallyl diphosphate + H2O + NAD(+) <-> H(+) + NADH(2-) + 1-hydroxy-2-methyl-2-(E)-butenyl 4-diphosphate in the intracellular. R08210 (EC 1.17.1.2), encoded by CFPG_127. KEGG R08210.
- H2O + NADP(+) + Isopentenyl diphosphate <-> H(+) + NADPH + 1-hydroxy-2-methyl-2-(E)-butenyl 4-diphosphate in the intracellular. isopentenyl-diphosphate:NAD(P)+ oxidoreductase (EC 1.17.1.2), encoded by CFPG_127. KEGG R05884.
- H2O + NAD(+) + Isopentenyl diphosphate <-> H(+) + NADH(2-) + 1-hydroxy-2-methyl-2-(E)-butenyl 4-diphosphate in the intracellular. isopentenyl-diphosphate:NAD+ oxidoreductase (EC 1.17.1.2), encoded by CFPG_127. KEGG R08209.
- H(+) + 4-CDP-2-C-methyl-D-erythritol 2-phosphate + ADP <-> 4-CDP-2-C-methyl-D-erythritol(2-) + ATP in the intracellular. ATP:4-(Cytidine 5'-diphospho)-2-C-methyl-D-erythritol 2-phosphotransferase (EC 2.7.1.148), encoded by CFPG_135. KEGG R05634.
- 4-CDP-2-C-methyl-D-erythritol 2-phosphate <-> 2-C-methyl-D-erythritol 2,4-cyclic diphosphate(2-) + CMP in the intracellular. 2-Phospho-4-(cytidine 5'-diphospho)-2-C-methyl-D-erythritol CMP-lyase (cyclizing) (EC 4.6.1.12), encoded by CFPG_667. KEGG R05637.
- Dimethylallyl diphosphate + Isopentenyl diphosphate <-> Geranyl diphosphate + diphosphate(3-) in the intracellular. GPPSYN-RXN (EC 2.5.1.1, 2.5.1.10, 2.5.1.29), encoded by CFPG_492. KEGG R01658.
- Geranyl diphosphate + Isopentenyl diphosphate <-> diphosphate(3-) + Farnesyl diphosphate in the intracellular. Geranyl-diphosphate:isopentenyl-diphosphate geranyltrans-transferase (EC 2.5.1.1, 2.5.1.10, 2.5.1.29), encoded by CFPG_492. KEGG R02003.
- Farnesyl diphosphate + 8 Isopentenyl diphosphate <-> 8 diphosphate(3-) + Undecaprenyl diphosphate in the intracellular. (2E,6E)-farnesyl-diphosphate:isopentenyl-diphosphate cistransferase (adding 8 isopentenyl units) (EC 2.5.1.31), encoded by CFPG_217. KEGG R06447.
- Farnesyl diphosphate + Isopentenyl diphosphate <-> diphosphate(3-) + Geranylgeranyl diphosphate in the intracellular. trans,trans-Farnesyl-diphosphate:isopentenyl-diphosphate farnesyltranstransferase (EC 2.5.1.29), encoded by CFPG_492. KEGG R02061.
- Farnesyl diphosphate + 5 Isopentenyl diphosphate <-> 5 diphosphate(3-) + all-trans-Octaprenyl diphosphate in the intracellular. (2E,6E)-farnesyl-diphosphate:isopentenyl-diphosphate farnesyltranstransferase (adding 5 isopentenyl units) (EC 2.5.1.90), encoded by CFPG_269. KEGG R09248.
- H2O + S-Farnesyl protein <-> a peptide + Protein C-terminal S-farnesyl-L-cysteine in the intracellular. CAAX protease (EC 3.4.22.-, 3.4.24.84), encoded by CFPG_735. KEGG R09845.